Carbon fixation in photosynthetic organisms in Lacticaseibacillus casei
Subsystem of Lactobacillus casei strain P5 (Tjmoutinho/Lactobacillus), a genome-scale metabolic model of Lacticaseibacillus casei. It holds 3 reactions and 6 genes.
The model file names no subsystems; reactions are grouped by the subsystem or pathway that their identifiers have in BiGG, VMH, KEGG or MetaCyc, so a group may be only a fragment of its pathway.

1. Sedoheptulose 1,7-bisphosphate D-glyceraldehyde-3-phosphate-lyase (rxn01334_c), EC 4.1.2.-, 4.1.2.13
   Sedoheptulose 1,7-bisphosphate <-> Glycerone-phosphate + D-Erythrose4-phosphate  (cytosol)
   Genes: 1582__SBML_DOTgSBML_DOT__peg_._1054 or 1582__SBML_DOTgSBML_DOT__peg_._1119 or 1582__SBML_DOTgSBML_DOT__peg_._3101 or 1582__SBML_DOTgSBML_DOT__peg_._957

2. Sedoheptulose 1,7-bisphosphate 1-phosphohydrolase (rxn01345_c), EC 3.1.3.11, 3.1.3.37
   H2O + Sedoheptulose 1,7-bisphosphate -> Phosphate + Sedoheptulose7-phosphate  (cytosol)
   Genes: 1582__SBML_DOTgSBML_DOT__peg_._151

3. D-fructose-6-phosphate D-erythrose-4-phosphate-lyase (adding phosphate; acetyl-phosphate-forming) (rxn00548_c), EC 4.1.2.22
   Phosphate + D-fructose-6-phosphate -> H2O + Acetylphosphate + D-Erythrose4-phosphate  (cytosol)
   Genes: 1582__SBML_DOTgSBML_DOT__peg_._1061

Genes: 1582__SBML_DOTgSBML_DOT__peg_._1054, 1582__SBML_DOTgSBML_DOT__peg_._1119, 1582__SBML_DOTgSBML_DOT__peg_._3101, 1582__SBML_DOTgSBML_DOT__peg_._957, 1582__SBML_DOTgSBML_DOT__peg_._151, 1582__SBML_DOTgSBML_DOT__peg_._1061